One subsystem of AGORA2 Staphylococcus aureus subsp aureus VH60, a genome-scale metabolic model of Staphylococcus aureus subsp aureus VH60, version 2.01: 3 reactions and 2 genes.

- 6,7-dihydrobiopterin + H+ + NADH => NAD+ + 5,6,7,8-tetrahydrobiopterin in the cytosol. 6, 7-Dihydropteridine Reductase (EC 1.5.1.34), encoded by B705_RS0100120. MetaNetX MNXR97436.
- GTP + H2O => 7,8-dihydroneopterin 3-triphosphate(4-) + Formate + H+ in the cytosol. GTP Cyclohydrolase I (EC 3.5.4.16), encoded by 1226740.3.2163_2.peg. Rhea 17476; KEGG R00424; MetaNetX MNXR100453.
- 6,7-dihydrobiopterin + H+ + NADPH => NADP+ + 5,6,7,8-tetrahydrobiopterin in the cytosol. NADPH:6, 7-Dihydropteridine Oxidoreductase Ec:1.5.1.34, encoded by B705_RS0100120. MetaNetX MNXR105334.

Genes: B705_RS0100120, 1226740.3.2163_2.peg

Subsystem: Tetrahydrobiopterin metabolism